Riboflavin metabolism in an organism or community that the file does not name
Subsystem of bin5.mdl (vicru93/Community-scale-metabolic-modelling-in-AD), a genome-scale metabolic model of an organism or community that the file does not name. It holds 3 reactions and 3 genes.
The model file names no subsystems; reactions are grouped by the subsystem or pathway that their identifiers have in BiGG, VMH, KEGG or MetaCyc, so a group may be only a fragment of its pathway.

1. pyrimidine phosphatase, EC 3.1.3.-, 3.1.3.104
   H2O + 5-Amino-6--5-phosphoribitylaminouracil -> Phosphate + 4--1-D-Ribitylamino-5-aminouracil  (cytosol)
   Genes: bin5_SPAdes_re-assembly_contigs.fa_assembly.RAST.CDS.1280
   Rhea 25200, 25198; KEGG R07280; MetaNetX MNXR96145

2. ATP:riboflavin 5'-phosphotransferase, EC 2.7.1.26
   ATP + Riboflavin <-> ADP + FMN + H+  (cytosol)
   Genes: bin5_SPAdes_re-assembly_contigs.fa_assembly.RAST.CDS.408 and bin5_SPAdes_re-assembly_contigs.fa_assembly.RAST.CDS.1237
   Rhea 14360, 14358; KEGG R00549; MetaNetX MNXR103429

3. ATP:FMN adenylyltransferase, EC 2.7.7.2
   ATP + FMN -> PPi + FAD  (cytosol)
   Genes: bin5_SPAdes_re-assembly_contigs.fa_assembly.RAST.CDS.408 and bin5_SPAdes_re-assembly_contigs.fa_assembly.RAST.CDS.1237
   Rhea 17240, 17238; KEGG R00161; MetaNetX MNXR95501

Genes: bin5_SPAdes_re-assembly_contigs.fa_assembly.RAST.CDS.1280, bin5_SPAdes_re-assembly_contigs.fa_assembly.RAST.CDS.408, bin5_SPAdes_re-assembly_contigs.fa_assembly.RAST.CDS.1237